m9-EX_glc_e:7.44Context_Model (extrevaro/e-merlin): Phosphonate and phosphinate metabolism
Organism: Pseudomonas putida KT2440
3 reactions and 3 genes.
The model file names no subsystems; reactions are grouped by the subsystem or pathway that their identifiers have in BiGG, VMH, KEGG or MetaCyc, so a group may be only a fragment of its pathway.

1. Phosphonoacetate hydrolase (PHNACH)
   H2O + Phosphonoacetate → Acetate + Phosphate  (cytosol)
   Genes: PP_0686

2. 2 aminoethylphosphonate pyruvate transaminase (AEPTA)
   2-Aminoethylphosphonate + Pyruvate ⇌ L-Alanine + Phosphonoacetaldehyde  (cytosol)
   Genes: PP_2209

3. Phosphonoacetaldehyde hydrolase (PALDP)
   H2O + Phosphonoacetaldehyde → Acetaldehyde + Phosphate  (cytosol)
   Genes: PP_2208